One subsystem of iZM4_478 (AaroncrowAries/eciZM547), a genome-scale metabolic model of Zymomonas mobilis subsp. mobilis ZM4 = ATCC 31821: 5 reactions and 8 genes.
The model file names no subsystems; reactions are grouped by the subsystem or pathway that their identifiers have in BiGG, VMH, KEGG or MetaCyc, so a group may be only a fragment of its pathway.

- Acetyl-CoA + ATP + Bicarbonate -> ADP + H+ + Malonyl-CoA + Phosphate in the cytoplasm. acetyl-CoA carboxylase (EC 6.4.1.2), encoded by ZMO0583 and ZMO0599 and ZMO0735 and ZMO0736.
- acyl carrier protein + Malonyl-CoA <-> Coenzyme A + Malonyl-[acyl-carrier protein] in the cytoplasm. Malonyl-CoA-ACP transacylase (EC 2.3.1.39), encoded by ZMO1223 and ZMO1279.
- Acetyl-ACP + H+ + Malonyl-[acyl-carrier protein] -> acyl carrier protein + Acetoacetyl-ACP + CO2 in the cytoplasm. beta-ketoacyl-ACP synthase (EC 2.3.1.41), encoded by ZMO1278.
- acyl carrier protein + Acetyl-CoA <-> Acetyl-ACP + Coenzyme A in the cytoplasm. Acetyl-CoA ACP transacylase (EC 2.3.1.38), encoded by ZMO1279 and ZMO1899.
- Acetyl-CoA + H+ + Malonyl-[acyl-carrier protein] -> Acetoacetyl-ACP + CO2 + Coenzyme A in the cytoplasm. beta-ketoacyl-ACP synthase (2) (EC 2.3.1.180), encoded by ZMO1899.

Genes: ZMO0583, ZMO0599, ZMO0735, ZMO0736, ZMO1279, ZMO1899, ZMO1278, ZMO1223

Subsystem: Membrane Lipid Metabolism